One subsystem of AGORA2 Staphylococcus epidermidis VCU041, a genome-scale metabolic model of Staphylococcus epidermidis VCU041, version 2.01: 14 reactions and 25 genes.

reaction | equation | compartment | EC | gene rule | PMID
ATP:erythritol 4-phosphotransferase | ATP + Erythritol <=> ADP + D-Erythritol 4-phosphate | cytosol | - | glpK [WP_001829522.1] or SEVCU041_RS03070 | -
D-Fructose 1-Phosphate D-Glyceraldehyde-3-Phosphate-Lyase | D-Fructose 1-phosphate <=> Dihydroxyacetone phosphate + D-Glyceraldehyde | cytosol | 4.1.2.13 | SEVCU041_RS08655 | -
Triokinase | ATP + D-Glyceraldehyde => ADP + Glyceraldehyde 3-phosphate + H+ | cytosol | 2.7.1.28 | SEVCU041_RS06985 or WP_002470186.1 or SEVCU041_RS11210 or WP_002456129.1 | -
Fucokinase | ATP + L-fucose => ADP + L-Fucose 1-phosphate + H+ | cytosol | 2.7.1.52 | SEVCU041_RS08480 or WP_002484534.1 | -
Hexokinase (D-Mannose:ATP) | ATP + D-Mannose => ADP + H+ + D-Mannose 6-phosphate | cytosol | 2.7.1.1, 2.7.1.7 | - | -
Mannose-6-Phosphate Isomerase | D-Mannose 6-phosphate <=> D-Fructose 6-phosphate | cytosol | 5.3.1.8 | (WP_001829908.1 or SEVCU041_RS04060) or (manA [WP_001831892.1] or SEVCU041_RS08560) | -
ADP:D-fructose-6-phosphate 1-phosphotransferase | ADP + D-Fructose 6-phosphate <=> AMP + D-Fructose 1,6-bisphosphate + H+ | cytosol | - | WP_001832325.1 or SEVCU041_RS09685 | -
ITP:D-fructose-6-phosphate 1-phosphotransferase | D-Fructose 6-phosphate + ITP(3-) <=> D-Fructose 1,6-bisphosphate + H+ + IDP(3-) | cytosol | - | SEVCU041_RS07900 or WP_002484554.1 or SEVCU041_RS07895 | -
UTP:D-Fructose-6-Phosphate 1-Phosphotransferase | D-Fructose 6-phosphate + UTP => D-Fructose 1,6-bisphosphate + H+ + UDP | cytosol | - | SEVCU041_RS07895 or WP_002484554.1 or SEVCU041_RS07900 | -
Phosphomannomutase | D-Mannose 1-phosphate <=> D-Mannose 6-phosphate | cytosol | 5.4.2.8 | SEVCU041_RS11405 | -
salicylaldehyde:NAD+ oxidoreductase | H2O + NAD+ + Salicylaldehyde <=> 2 H+ + NADH + Salicylic acid, o-Hydroxybenzoic acid | cytosol | - | EQW00_RS07295 [WP_001831123.1] or SEVCU041_RS03350 | -
xylose isomerase | D-glucose <=> D-Fructose | cytosol | 5.3.1.5 | EQW00_RS09345 [WP_001831993.1] or SEVCU041_RS08270 | -
Hexokinase (D-Fructose:ATP) | ATP + D-Fructose => ADP + D-Fructose 6-phosphate + H+ | cytosol | 2.7.1.1, 2.7.1.4 | WP_002469008.1 or SEVCU041_RS01485 | -
UTP:D-Tagatose 6-phosphate 1-phosphotransferase | D-Tagatose 6-phosphate + UTP <=> H+ + D-Tagatose 1,6-biphosphate + UDP | cytosol | - | SEVCU041_RS07900 or WP_002484554.1 or SEVCU041_RS07895 | -

Subsystem: Fructose and mannose metabolism